Arginine and proline metabolism in an organism or community that the file does not name
Subsystem of GCF_022693625.1 (pascalaldo/bigg_models_data), a genome-scale metabolic model of an organism or community that the file does not name. It holds 18 reactions and 18 genes.
The model file names no subsystems; reactions are grouped by the subsystem or pathway that their identifiers have in BiGG, VMH, KEGG or MetaCyc, so a group may be only a fragment of its pathway.

1. Aminobutyraldehyde dehydrogenase, EC 1.2.1.-, 1.2.1.19, 1.2.1.3
   4-Aminobutanal + H2O + Nicotinamide adenine dinucleotide => 4-Aminobutanoate + 2 H+ + Nicotinamide adenine dinucleotide - reduced  (cytosol)
   Genes: CLOINNGCF_022693625_11275

2. Acetylornithine deacetylase, EC 3.5.1.14, 3.5.1.16
   N2-Acetyl-L-ornithine + H2O => Acetate + Ornithine  (cytosol)
   Genes: CLOINNGCF_022693625_09030

3. Ornithine carbamoyltransferase, EC 2.1.3.3
   Carbamoyl phosphate + Ornithine <=> L-Citrulline + H+ + Phosphate  (cytosol)
   Genes: CLOINNGCF_022693625_13895

4. Argininosuccinate synthase, EC 6.3.4.5
   L-Aspartate + ATP + L-Citrulline => AMP + N(omega)-(L-Arginino)succinate + H+ + Diphosphate  (cytosol)
   Genes: CLOINNGCF_022693625_13925

5. Argininosuccinate lyase, EC 4.3.2.1
   N(omega)-(L-Arginino)succinate <=> L-Arginine + Fumarate  (cytosol)
   Genes: CLOINNGCF_022693625_13920

6. Acetylornithine transaminase, EC 2.6.1.11
   N2-Acetyl-L-ornithine + 2-Oxoglutarate <=> N-Acetyl-L-glutamate 5-semialdehyde + L-Glutamate  (cytosol)
   Genes: CLOINNGCF_022693625_13900

7. N-acetyl-g-glutamyl-phosphate reductase, EC 1.2.1.38
   N-Acetyl-L-glutamate 5-semialdehyde + Nicotinamide adenine dinucleotide phosphate + Phosphate <=> N-Acetyl-L-glutamyl 5-phosphate + H+ + Nicotinamide adenine dinucleotide phosphate - reduced  (cytosol)
   Genes: CLOINNGCF_022693625_13915

8. N-acetylglutamate synthase, EC 2.3.1.1
   Acetyl-CoA + L-Glutamate => N-Acetyl-L-glutamate + Coenzyme A + H+  (cytosol)
   Genes: CLOINNGCF_022693625_08750 or CLOINNGCF_022693625_13910

9. Acetylglutamate kinase, EC 2.7.2.8
   N-Acetyl-L-glutamate + ATP => N-Acetyl-L-glutamyl 5-phosphate + ADP  (cytosol)
   Genes: CLOINNGCF_022693625_13905

10. Glutamate 5-kinase, EC 2.7.2.11
   ATP + L-Glutamate => ADP + L-Glutamate 5-phosphate  (cytosol)
   Genes: CLOINNGCF_022693625_08330

11. Glutamate-5-semialdehyde dehydrogenase, EC 1.2.1.41
   L-Glutamate 5-phosphate + H+ + Nicotinamide adenine dinucleotide phosphate - reduced => L-Glutamate 5-semialdehyde + Nicotinamide adenine dinucleotide phosphate + Phosphate  (cytosol)
   Genes: CLOINNGCF_022693625_08335

12. L-glutamate 5-semialdehyde dehydratase (spontaneous)
   L-Glutamate 5-semialdehyde => 1-Pyrroline-5-carboxylate + H2O + H+  (cytosol)
   Genes: none (spontaneous)

13. Pyrroline-5-carboxylate reductase, EC 1.5.1.2
   1-Pyrroline-5-carboxylate + 2 H+ + Nicotinamide adenine dinucleotide phosphate - reduced => Nicotinamide adenine dinucleotide phosphate + L-Proline  (cytosol)
   Genes: CLOINNGCF_022693625_07345 or CLOINNGCF_022693625_18960

14. Pyrroline-5-carboxylate reductase(nadh), EC 1.5.1.2, 1.5.99.8
   1-Pyrroline-5-carboxylate + 2 H+ + Nicotinamide adenine dinucleotide - reduced => Nicotinamide adenine dinucleotide + L-Proline  (cytosol)
   Genes: CLOINNGCF_022693625_07345 or CLOINNGCF_022693625_18960

15. Aminopeptidase (pro-gly)
   H2O + L-Prolinylglycine => Glycine + L-Proline  (cytosol)
   Genes: CLOINNGCF_022693625_10490

16. Carbamoyl-phosphate synthase (glutamine-hydrolysing), EC 6.3.5.5
   2 ATP + L-Glutamine + H2O + Bicarbonate => 2 ADP + Carbamoyl phosphate + L-Glutamate + 2 H+ + Phosphate  (cytosol)
   Genes: CLOINNGCF_022693625_13930 or (CLOINNGCF_022693625_23020 and CLOINNGCF_022693625_23025)

17. L hydroxyproline reductase  NADP, EC 1.5.1.12, 1.5.1.2
   L 1 Pyrroline 3 hydroxy 5 carboxylate + 2 H+ + Nicotinamide adenine dinucleotide phosphate - reduced <=> Trans 4 Hydroxy L proline + Nicotinamide adenine dinucleotide phosphate  (cytosol)
   Genes: CLOINNGCF_022693625_07345

18. Trans-4-Hydroxy-L-proline:NAD+ 5-oxidoreductase Arginine and proline metabolism EC:1.5.1.2, EC 1.5.1.12
   Trans 4 Hydroxy L proline + Nicotinamide adenine dinucleotide <=> L 1 Pyrroline 3 hydroxy 5 carboxylate + 2 H+ + Nicotinamide adenine dinucleotide - reduced  (cytosol)
   Genes: CLOINNGCF_022693625_07345

Genes: CLOINNGCF_022693625_11275, CLOINNGCF_022693625_13905, CLOINNGCF_022693625_08750, CLOINNGCF_022693625_13910, CLOINNGCF_022693625_09030, CLOINNGCF_022693625_13900, CLOINNGCF_022693625_13915, CLOINNGCF_022693625_10490, CLOINNGCF_022693625_13920, CLOINNGCF_022693625_13925, CLOINNGCF_022693625_13930, CLOINNGCF_022693625_23020, CLOINNGCF_022693625_23025, CLOINNGCF_022693625_08335, CLOINNGCF_022693625_08330, CLOINNGCF_022693625_07345, CLOINNGCF_022693625_13895, CLOINNGCF_022693625_18960